Degradation of aromatic compounds - Pedobacter ginsengisoli
KEGG pathway pgs01220
Organism: Pedobacter ginsengisoli (Prokaryotes > Bacteria > Bacteroidota > Pedobacter)
The steps and any description are KEGG's general ones. This genome's genes are matched to them by orthology.
Only part of this genome's gene assignments is listed here.
Class: Pathway map

Reactions:
- 2-Carboxy-2,5-dihydro-5-oxofuran-2-acetate => 2-Oxo-2,3-dihydrofuran-5-acetate. 2-Carboxy-2,5-dihydro-5-oxofuran-2-acetate <=> 2-Oxo-2,3-dihydrofuran-5-acetate + CO2 (R03470, EC 4.1.1.44). Catalysed by 4-carboxymuconolactone decarboxylase: CPT03_01030.
- Phenol => 4-Hydroxybenzoate. 4-Hydroxybenzoate <=> Phenol + CO2 (R01238, EC 4.1.1.61). Catalysed by flavin prenyltransferase: CPT03_02945.
- epsilon-Caprolactone => 6-Hydroxyhexanoic acid. epsilon-Caprolactone + H2O <=> 6-Hydroxyhexanoic acid (R03751, EC 3.1.1.17). Catalysed by gluconolactonase: CPT03_01665, CPT03_05785.
